# Butanoate metabolism - Caulobacter sp. NIBR1757
KEGG pathway caub00650
Organism: Caulobacter sp. NIBR1757 (Prokaryotes > Bacteria > Alphaproteobacteria > Caulobacter)
Projected from a reference pathway through KEGG orthologs, so not all of it need apply to this organism.
Only part of this genome's gene assignments is listed here.
Class: Metabolism > Carbohydrate metabolism

[Ketone body biosynthesis, acetyl-CoA => acetoacetate/3-hydroxybutyrate/acetone (module M00088, partly present)]
Step 1: Acetyl-CoA <=> Acetoacetyl-CoA. 2 Acetyl-CoA <=> CoA + Acetoacetyl-CoA (R00238, EC 2.3.1.9). Catalysed by acetyl-CoA C-acetyltransferase: phaA_1 (AMEJIAPC_01170), fadA_4 (AMEJIAPC_03786).
Step 2: Acetoacetyl-CoA + Acetyl-CoA => (S)-3-Hydroxy-3-methylglutaryl-CoA. Reaction R01978.
Step 3: (S)-3-Hydroxy-3-methylglutaryl-CoA => Acetoacetate + Acetyl-CoA. (S)-3-Hydroxy-3-methylglutaryl-CoA <=> Acetyl-CoA + Acetoacetate (R01360, EC 4.1.3.4). Catalysed by hydroxymethylglutaryl-CoA lyase: ccl (AMEJIAPC_01159).
Step 4: Acetoacetate <=> (R)-3-Hydroxybutanoate. (R)-3-Hydroxybutanoate + NAD+ <=> Acetoacetate + NADH + H+ (R01361, EC 1.1.1.30). Catalysed by 3-hydroxybutyrate dehydrogenase: bdhA (AMEJIAPC_00841).
Step 5: From the product of step 3: Acetoacetate => Acetone. Reaction R01366.

[Further reactions]
* Acetoacetate <=> Acetoacetyl-CoA. Succinyl-CoA + Acetoacetate <=> Succinate + Acetoacetyl-CoA (R00410, EC 2.8.3.5). Catalysed by 3-oxoacid CoA-transferase subunit A: scoA (AMEJIAPC_03982); 3-oxoacid CoA-transferase subunit B: scoB (AMEJIAPC_03983).
* Acetoacetate => Acetoacetyl-CoA. ATP + Acetoacetate + CoA <=> AMP + Diphosphate + Acetoacetyl-CoA (R01357, EC 6.2.1.16). Catalysed by acetoacetyl-CoA synthetase: acsA_2 (AMEJIAPC_00176).
* Succinate <=> Fumarate. Quinone + Succinate <=> Hydroquinone + Fumarate (R02164, EC 1.3.5.1). Catalysed by succinate dehydrogenase flavoprotein subunit: sdhA (AMEJIAPC_04119); succinate dehydrogenase iron-sulfur subunit: sdhB (AMEJIAPC_04120); succinate dehydrogenase membrane anchor subunit: AMEJIAPC_04118.
* Pyruvate => (S)-2-Acetolactate. (S)-2-Acetolactate + CO2 <=> 2 Pyruvate (R00226, EC 2.2.1.6). Catalysed by acetolactate synthase I/II/III large subunit: ilvI (AMEJIAPC_01320), ilvX (AMEJIAPC_03546); acetolactate synthase I/III small subunit: ilvH (AMEJIAPC_01317).
* (R)-Acetoin <=> (R,R)-Butane-2,3-diol. (R,R)-Butane-2,3-diol + NAD+ <=> (R)-Acetoin + NADH + H+ (R02946, EC 1.1.1.4). Catalysed by alcohol / (R,R)-butanediol / aldehyde dehydrogenase: adh_2 (AMEJIAPC_01217).
* Pyruvate => Acetyl-CoA. 2 Reduced ferredoxin + Acetyl-CoA + CO2 + 2 H+ <=> 2 Oxidized ferredoxin + Pyruvate + CoA (R01196, EC 1.2.7.11). Catalysed by 2-oxoglutarate/2-oxoacid ferredoxin oxidoreductase subunit alpha: korA (AMEJIAPC_00993).
* (S)-3-Hydroxybutanoyl-CoA <=> Acetoacetyl-CoA. (S)-3-Hydroxybutanoyl-CoA + NAD+ <=> Acetoacetyl-CoA + NADH + H+ (R01975, EC 1.1.1.35). Catalysed by 3-hydroxyacyl-CoA dehydrogenase: fadJ (AMEJIAPC_00971).
* (S)-3-Hydroxybutanoyl-CoA <=> Acetoacetyl-CoA. (S)-3-Hydroxybutanoyl-CoA + NADP+ <=> Acetoacetyl-CoA + NADPH + H+ (R01976, EC 1.1.1.157). Catalysed by 3-hydroxybutyryl-CoA dehydrogenase: hbd (AMEJIAPC_00177), mmgB (AMEJIAPC_00655).
* (R)-3-Hydroxybutanoyl-CoA <=> Crotonoyl-CoA. (R)-3-Hydroxybutanoyl-CoA <=> Crotonoyl-CoA + H2O (R03027, EC 4.2.1.55). Catalysed by 3-hydroxybutyryl-CoA dehydratase: phaJ (AMEJIAPC_00867).
